One subsystem of GCA_040096145.1 (dienerlab/2026_strain_course), a genome-scale metabolic model of an organism or community that the file does not name: 11 reactions and 15 genes.

1. 1-(5-phospho-D-ribosyl)-ATP:diphosphate phospho-alpha-D-ribosyl-transferase, EC 2.4.2.17
   ATP + PRPP => PPi + H+ + Phosphoribosyl-ATP  (cytosol)
   Genes: JBBMFH010000001_1_132 or JBBMFH010000001_1_134

2. Phosphoribosyl-ATP pyrophosphohydrolase, EC 3.6.1.31
   H2O + Phosphoribosyl-ATP => PPi + 2 H+ + Phosphoribosyl-AMP  (cytosol)
   Genes: JBBMFH010000001_1_139

3. 1-(5-phospho-D-ribosyl)-AMP 1,6-hydrolase, EC 3.5.4.19
   H2O + Phosphoribosyl-AMP <=> phosphoribosylformiminoaicar-phosphate  (cytosol)
   Genes: JBBMFH010000001_1_139

4. N-(5'-Phospho-D-ribosylformimino)-5-amino-1- (5''-phospho-D-ribosyl)-4-imidazolecarboxamide ketol-isomerase, EC 5.3.1.16
   H+ + phosphoribosylformiminoaicar-phosphate <=> phosphoribulosylformimino-AICAR-phosphate  (cytosol)
   Genes: JBBMFH010000001_1_137 or JBBMFH010000001_1_66 or JBBMFH010000003_1_102 or JBBMFH010000013_1_19

5. Imidazole-glycerol-3-phosphate synthase, EC 4.3.2.10
   2 H+ + L-Glutamate + D-erythro-imidazol-glycerol-phosphate + AICAR <=> L-Glutamine + phosphoribulosylformimino-AICAR-phosphate  (cytosol)
   Genes: JBBMFH010000001_1_136 and JBBMFH010000001_1_138

6. L-Histidinol-phosphate phosphohydrolase, EC 3.1.3.15
   H2O + L-histidinol-phosphate => Phosphate + L-Histidinol  (cytosol)
   Genes: JBBMFH010000001_1_135 or JBBMFH010000003_1_100 or JBBMFH010000018_1_113

7. L-Histidinol:NAD+ oxidoreductase, EC 1.1.1.23
   H2O + 2 NAD + L-Histidinol => 3 H+ + 2 NADH + L-Histidine  (cytosol)
   Genes: JBBMFH010000001_1_133 or JBBMFH010000003_1_191 or JBBMFH010000003_1_196

8. L-Histidinol:NAD+ oxidoreductase, EC 1.1.1.23
   NAD + L-Histidinol <=> H+ + NADH + L-Histidinal  (cytosol)
   Genes: JBBMFH010000001_1_133 or JBBMFH010000003_1_191 or JBBMFH010000003_1_196

9. L-Histidinal:NAD+ oxidoreductase, EC 1.1.1.23
   H2O + NAD + L-Histidinal => 2 H+ + NADH + L-Histidine  (cytosol)
   Genes: JBBMFH010000001_1_133 or JBBMFH010000003_1_191 or JBBMFH010000003_1_196

10. 5-Amino-2-oxopentanoate:2-oxoglutarate aminotransferase, EC 2.6.1.9
   2-Oxoglutarate + L-histidinol-phosphate <=> L-Glutamate + imidazole acetol-phosphate  (cytosol)
   Genes: JBBMFH010000001_1_134

11. D-erythro-1-(Imidazol-4-yl)glycerol 3-phosphate hydro-lyase, EC 4.2.1.19
   D-erythro-imidazol-glycerol-phosphate => H2O + imidazole acetol-phosphate  (cytosol)
   Genes: JBBMFH010000001_1_135

Subsystem: L-histidine biosynthesis